# Cardiolipin Biosynthesis CL(12:0/a-13:0/i-15:0/16:0) (SMP0266358)

Organism: Mus musculus
Category: Metabolite Pathway / Metabolic

## Description
Cardiolipin (CL) is an important component of the inner mitochondrial membrane where it constitutes about 20% of the total lipid composition. It is essential for the optimal function of numerous enzymes that are involved in mitochondrial energy metabolism (Wikipedia). Cardiolipin biosynthesis occurs mainly in the mitochondria, but there also exists an alternative synthesis route for CDP-diacylglycerol that takes place in the endoplasmic reticulum. This second route may supplement this pathway. All membrane-localized enzymes are coloured dark green in the image. First, dihydroxyacetone phosphate (or glycerone phosphate) from glycolysis is used by the cytosolic enzyme glycerol-3-phosphate dehydrogenase [NAD(+)] to synthesize sn-glycerol 3-phosphate. Second, the mitochondrial outer membrane enzyme glycerol-3-phosphate acyltransferase esterifies an acyl-group to the sn-1 position of sn-glycerol 3-phosphate to form 1-acyl-sn-glycerol 3-phosphate (lysophosphatidic acid or LPA). Third, the enzyme 1-acyl-sn-glycerol-3-phosphate acyltransferase converts LPA into phosphatidic acid (PA or 1,2-diacyl-sn-glycerol 3-phosphate) by esterifying an acyl-group to the sn-2 position of the glycerol backbone. PA is then transferred to the inner mitochondrial membrane to continue cardiolipin synthesis. Fourth, magnesium-dependent phosphatidate cytidylyltransferase catalyzes the conversion of PA into CDP-diacylglycerol. Fifth, CDP-diacylglycerol--glycerol-3-phosphate 3-phosphatidyltransferase synthesizes phosphatidylglycerophosphate (PGP). Sixth, phosphatidylglycerophosphatase and protein-tyrosine phosphatase dephosphorylates PGP to form phosphatidylglycerol (PG). Last, cardiolipin synthase catalyzes the synthesis of cardiolipin by transferring a phosphatidyl group from a second CDP-diacylglycerol to PG. It requires a divalent metal cation cofactor.

## References
PMID 3027100, PMID 3755721, PMID 3015943, PMID 1721057, PMID 16682971, PMID 16141072